One subsystem of L_lactis_310 (DriesClose/Validation-PaRMMoSaHN), a genome-scale metabolic model of an organism or community that the file does not name: 57 reactions and 2 genes.

reaction | equation | compartment | EC | gene rule | PMID
2,5-dioxopentanoate:NADP+ 5-oxidoreductase | H2O + NADP + 2,5-Dioxopentanoate <-> 2 H+ + 2-Oxoglutarate + NADPH | cytosol | 1.2.1.3, 1.1.1.70 | MAHDIM_12250 | -
Acetaldehyde:NAD+ oxidoreductase | H2O + NAD + Acetaldehyde -> 2 H+ + NADH + Acetate | cytosol | 1.2.1.3, 1.1.1.70 | MAHDIM_12250 | -
3-aminopropanal:NAD+ oxidoreductase | 2 H+ + NADH + beta-Alanine <-> H2O + NAD + 3-Aminopropanal | cytosol | 1.2.1.3, 1.1.1.70 | MAHDIM_12250 | -
Butanoate:CoA ligase (AMP-forming) | ATP + CoA + Butyrate -> PPi + H+ + AMP + Butyryl-CoA | cytosol | 6.2.1.2, 6.2.1.3 | MAHDIM_04390 | -
Palmitate:CoA ligase (AMP-forming) | ATP + CoA + Palmitate -> PPi + H+ + AMP + Palmitoyl-CoA | cytosol | 6.2.1.2, 6.2.1.3 | MAHDIM_04390 | -
D-Glyceraldehyde:NAD+ oxidoreductase | H2O + NAD + D-Glyceraldehyde -> 2 H+ + NADH + Glycerate | cytosol | 1.2.1.3, 1.1.1.70 | MAHDIM_12250 | -
4-Aminobutyraldehyde:NAD+ oxidoreductase | H2O + NADP + 4-Aminobutanal -> 2 H+ + NADPH + GABA | cytosol | 1.2.1.3, 1.1.1.70 | MAHDIM_12250 | -
4-aminobutanal:NAD+ 1-oxidoreductase | H2O + NAD + 4-Aminobutanal -> 2 H+ + NADH + GABA | cytosol | 1.2.1.3, 1.1.1.70 | MAHDIM_12250 | -
Indole-3-acetaldehyde:NAD+ oxidoreductase | H2O + NAD + Indoleacetaldehyde <-> 2 H+ + NADH + Indoleacetate | cytosol | 1.2.1.3, 1.1.1.70 | MAHDIM_12250 | -
2-Propyn-1-al:NAD+ oxidoreductase | H2O + NAD + 2-Propyn-1-al <-> 2 H+ + NADH + Propynoate | cytosol | 1.2.1.3, 1.1.1.70 | MAHDIM_12250 | -
D-Glucuronolactone:NAD+ oxidoreductase | 2 H2O + NAD + Glucurone -> 3 H+ + NADH + D-Glucarate | cytosol | 1.2.1.3, 1.1.1.70 | MAHDIM_12250 | -
4-Trimethylammoniobutanal:NAD+ 1-oxidoreductase | H2O + NAD + 4-Trimethylammoniobutanal <-> 2 H+ + NADH + gamma-butyrobetaine | cytosol | 1.2.1.3, 1.1.1.70 | MAHDIM_12250 | -
3,4-Dihydroxyphenylacetaldehyde:NAD+ oxidoreductase | H2O + NAD + Protocatechuatealdehyde <-> 2 H+ + NADH + Homoprotocatechuate | cytosol | 1.2.1.3, 1.1.1.70 | MAHDIM_12250 | -
(S)-Methylmalonate semialdehyde:NAD+ oxidoreductase | H2O + NAD + 3-Oxo-2-methylpropanoate <-> 2 H+ + NADH + Methylmalonate | cytosol | 1.2.1.3, 1.1.1.70 | MAHDIM_12250 | -
Imidazole acetaldehyde:NAD+ oxidoreductase | H2O + NAD + Imidazole acetaldehyde <-> 2 H+ + NADH + 4-Imidazoleacetate | cytosol | 1.2.1.3, 1.1.1.70 | MAHDIM_12250 | -
3alpha,7alpha-Dihydroxy-5beta-cholestan-26-al:NAD+ oxidoreductase | H2O + NAD + 3alpha,7alpha-Dihydroxy-5beta-cholestan-26-al <-> 2 H+ + NADH + 3alpha,7alpha-Dihydroxy-5beta-cholestanate | cytosol | 1.2.1.3, 1.1.1.70 | MAHDIM_12250 | -
3,4-Dihydroxymandelaldehyde:NAD+ oxidoreductase | H2O + NAD + 3,4-Dihydroxymandelaldehyde <-> 2 H+ + NADH + Dihydroxymandelic acid | cytosol | 1.2.1.3, 1.1.1.70 | MAHDIM_12250 | -
3-Methoxy-4-hydroxyphenylglycolaldehyde:NAD+ oxidoreductase | H2O + NAD + 3-Methoxy-4-hydroxyphenylglycolaldehyde <-> 2 H+ + NADH + Vanillylmandelic acid | cytosol | 1.2.1.3, 1.1.1.70 | MAHDIM_12250 | -
5-Hydroxyindoleacetaldehyde:NAD+ oxidoreductase | H2O + NAD + 5-Hydroxyindoleacetaldehyde <-> 2 H+ + NADH + 5-Hydroxyindoleacetate | cytosol | 1.2.1.3, 1.1.1.70 | MAHDIM_12250 | -
N4-Acetylaminobutanal:NAD+ oxidoreductase | H2O + NAD + N4-Acetylaminobutanal <-> 2 H+ + NADH + 4-Acetamidobutanoate | cytosol | 1.2.1.3, 1.1.1.70 | MAHDIM_12250 | -
Chloroacetaldehyde:NAD+ oxidoreductase | H2O + NAD + 2-Chloroethanal <-> 2 H+ + NADH + Chloroacetic acid | cytosol | 1.2.1.3, 1.1.1.70 | MAHDIM_12250 | -
Aldehyde:NAD+ oxidoreductase | H2O + NAD + Perillaldehyde <-> 2 H+ + NADH + Perillic acid | cytosol | 1.2.1.3, 1.1.1.70 | MAHDIM_12250 | -
FACOAL140(ISO) | ATP + CoA + fa1 -> PPi + AMP + fa1coa | cytosol | 6.2.1.2, 6.2.1.3 | MAHDIM_04390 | -
FACOAL150(anteiso) | ATP + CoA + fa4 -> PPi + AMP + fa4coa | cytosol | 6.2.1.2, 6.2.1.3 | MAHDIM_04390 | -
FACOAL150(ISO) | ATP + CoA + fa3 -> PPi + AMP + fa3coa | cytosol | 6.2.1.2, 6.2.1.3 | MAHDIM_04390 | -
FACOAL160(ISO) | ATP + CoA + fa6 -> PPi + AMP + fa6coa | cytosol | 6.2.1.2, 6.2.1.3 | MAHDIM_04390 | -
FACOAL170(anteiso) | ATP + CoA + fa12 -> PPi + AMP + fa12coa | cytosol | 6.2.1.2, 6.2.1.3 | MAHDIM_04390 | -
FACOAL170(ISO) | ATP + CoA + fa11 -> PPi + AMP + fa11coa | cytosol | 6.2.1.2, 6.2.1.3 | MAHDIM_04390 | -
acyl-coenzyme A ligase | ATP + CoA + Myristic acid -> PPi + H+ + AMP + Myristoyl-CoA | cytosol | 6.2.1.2, 6.2.1.3 | MAHDIM_04390 | -
fatty-acid-CoA ligase (decanoate transport via vectoral Co-A coupling) | ATP [cytosol] + CoA [cytosol] + H+ [extracellular space] + Decanoate [extracellular space] -> PPi [cytosol] + 2 H+ [cytosol] + AMP [cytosol] + Decanoyl-CoA [cytosol] | several | 6.2.1.2, 6.2.1.3 | MAHDIM_04390 | -
fatty-acid-CoA ligase (dodecanoate transport via vectoral Co-A coupling) | ATP [cytosol] + CoA [cytosol] + H+ [extracellular space] + ddca [extracellular space] -> PPi [cytosol] + 2 H+ [cytosol] + AMP [cytosol] + Lauroyl-CoA [cytosol] | several | 6.2.1.2, 6.2.1.3 | MAHDIM_04390 | -
fatty-acid-CoA ligase (tetradecanoate transport via vectoral Co-A coupling) | ATP [cytosol] + CoA [cytosol] + H+ [extracellular space] + Myristic acid [extracellular space] -> PPi [cytosol] + 2 H+ [cytosol] + AMP [cytosol] + Myristoyl-CoA [cytosol] | several | 6.2.1.2, 6.2.1.3 | MAHDIM_04390 | -
fatty-acid-CoA ligase (tetradecenoate transport via vectoral Co-A coupling) | ATP [cytosol] + CoA [cytosol] + H+ [extracellular space] + tetradecenoate [extracellular space] -> PPi [cytosol] + H+ [cytosol] + AMP [cytosol] + Tetradecenoyl-CoA [cytosol] | several | 6.2.1.2, 6.2.1.3 | MAHDIM_04390 | -
fatty-acid-CoA ligase (hexadecanoate transport via vectoral Co-A coupling) | ATP [cytosol] + CoA [cytosol] + H+ [extracellular space] + Palmitate [extracellular space] -> PPi [cytosol] + 2 H+ [cytosol] + AMP [cytosol] + Palmitoyl-CoA [cytosol] | several | 6.2.1.2, 6.2.1.3 | MAHDIM_04390 | -
fatty-acid-CoA ligase (hexadecenoate transport via vectoral Co-A coupling) | ATP [cytosol] + CoA [cytosol] + H+ [extracellular space] + hexadecenoate [extracellular space] -> PPi [cytosol] + H+ [cytosol] + AMP [cytosol] + Hexadecenoyl-CoA [cytosol] | several | 6.2.1.2, 6.2.1.3 | MAHDIM_04390 | -
fatty-acid-CoA ligase (octadecanoate transport via vectoral Co-A coupling) | ATP [cytosol] + CoA [cytosol] + H+ [extracellular space] + ocdca [extracellular space] -> PPi [cytosol] + 2 H+ [cytosol] + AMP [cytosol] + strcoa [cytosol] | several | 6.2.1.2, 6.2.1.3 | MAHDIM_04390 | -
fatty-acid-CoA ligase (octadecenoate transport via vectoral Co-A coupling) | ATP [cytosol] + CoA [cytosol] + H+ [extracellular space] + octadecenoate [extracellular space] -> PPi [cytosol] + H+ [cytosol] + AMP [cytosol] + Octadecenoyl-CoA [cytosol] | several | 6.2.1.2, 6.2.1.3 | MAHDIM_04390 | -
fatty-acid-CoA ligase (hexanoate transport via vectoral Co-A coupling) | ATP [cytosol] + CoA [cytosol] + H+ [extracellular space] + Hexanoate [extracellular space] -> PPi [cytosol] + 2 H+ [cytosol] + AMP [cytosol] + Hexanoyl-CoA [cytosol] | several | 6.2.1.2, 6.2.1.3 | MAHDIM_04390 | -
fatty-acid-CoA ligase (octanoate transport via vectoral Co-A coupling) | ATP [cytosol] + CoA [cytosol] + H+ [extracellular space] + octanoate [extracellular space] -> PPi [cytosol] + 2 H+ [cytosol] + AMP [cytosol] + Octanoyl-CoA [cytosol] | several | 6.2.1.2, 6.2.1.3 | MAHDIM_04390 | -
fatty-acid--CoA ligase (octadecynoate) | ATP + CoA + octadecynoate -> PPi + AMP + Octadecynoyl-CoA | cytosol | 6.2.1.2, 6.2.1.3 | MAHDIM_04390 | -
acyl-coenzyme A ligase | ATP + CoA + ocdca -> PPi + H+ + AMP + strcoa | cytosol | 6.2.1.2, 6.2.1.3 | MAHDIM_04390 | -
acyl-coenzyme A ligase | ATP + CoA + ddca -> PPi + H+ + AMP + Lauroyl-CoA | cytosol | 6.2.1.2, 6.2.1.3 | MAHDIM_04390 | -
fatty-acid--CoA ligase (decanoate), peroxisomal | ATP + CoA + Decanoate -> PPi + H+ + AMP + Decanoyl-CoA | cytosol | 6.2.1.2, 6.2.1.3 | MAHDIM_04390 | -
1-octanal dehydrogenase (NAD+) | H2O + NAD + octanal <-> 2 H+ + NADH + octanoate | cytosol | 1.2.1.3, 1.1.1.70 | MAHDIM_12250 | -
octanoyl-CoA ligase | ATP + CoA + octanoate -> PPi + H+ + AMP + Octanoyl-CoA | cytosol | 6.2.1.2, 6.2.1.3 | MAHDIM_04390 | -
fatty aldehyde dehydrogenase | H2O + NAD + 1-Octanal <-> 2 H+ + NADH + octanoate | cytosol | 1.2.1.3, 1.1.1.70 | MAHDIM_12250 | -
fatty-acid--CoA ligase (Iso-C16:1) | ATP + CoA + Fatty acid (Iso-C16:1) <-> PPi + H+ + AMP + Iso-C16:1 CoA | cytosol | 6.2.1.2, 6.2.1.3 | MAHDIM_04390 | -
fatty-acid--CoA ligase (anteiso-C17:1) | ATP + CoA + Fatty acid (Anteiso-C17:1) <-> PPi + H+ + AMP + Anteiso-C17:1 CoA | cytosol | 6.2.1.2, 6.2.1.3 | MAHDIM_04390 | -
fatty-acid--CoA ligase (Iso-C17:1) | ATP + CoA + Fatty acid (Iso-C17:1) <-> PPi + H+ + AMP + Iso-C17:1 CoA | cytosol | 6.2.1.2, 6.2.1.3 | MAHDIM_04390 | -
fatty-acid--CoA ligase (Iso-C14:0) | ATP + CoA + fa1 -> PPi + AMP + Iso-C14:0 CoA | cytosol | 6.2.1.2, 6.2.1.3 | MAHDIM_04390 | -
fatty-acid--CoA ligase (anteiso-C15:0) | ATP + CoA + fa4 -> PPi + AMP + Anteiso-C15:0 CoA | cytosol | 6.2.1.2, 6.2.1.3 | MAHDIM_04390 | -
fatty-acid--CoA ligase (Iso-C15:0) | ATP + CoA + fa3 -> PPi + AMP + Iso-C15:0 CoA | cytosol | 6.2.1.2, 6.2.1.3 | MAHDIM_04390 | -
fatty-acid--CoA ligase (Iso-C16:0) | ATP + CoA + fa6 -> PPi + AMP + Iso-C16:0 CoA | cytosol | 6.2.1.2, 6.2.1.3 | MAHDIM_04390 | -
fatty-acid--CoA ligase (Iso-C17:0) | ATP + CoA + fa11 -> PPi + AMP + Iso-C17:0 CoA | cytosol | 6.2.1.2, 6.2.1.3 | MAHDIM_04390 | -
acyl coa transferase (c18:1(c9)) | ATP + CoA + Oleate -> PPi + H+ + AMP + cis-octadec-9-enoyl-coa | cytosol | 6.2.1.2, 6.2.1.3 | MAHDIM_04390 | -
3-Butyn-1-al:NAD+ oxidoreductase | H2O + NAD + 3-Butyn-1-al <-> 2 H+ + NADH + 3-Butynoate | cytosol | 1.2.1.3, 1.1.1.70 | MAHDIM_12250 | -
ALDEHYDE DEHYDROGENASE | H2O + NAD + 2-Oxopropanal -> 2 H+ + Pyruvate + NADH | cytosol | 1.2.1.3, 1.1.1.70 | MAHDIM_12250 | -

Subsystem: ceramide and sphingolipid recycling and degradation (yeast)